Cobalamin transport and metabolism - Mycobacterium tuberculosis CTRI-2
KEGG pathway mto04980
Organism: Mycobacterium tuberculosis CTRI-2 (Prokaryotes > Bacteria > Actinomycetota > Mycobacterium)
The steps and any description are KEGG's general ones. This genome's genes are matched to them by orthology.
Class: Organismal Systems > Digestive system

Interactions and regulation (reference wiring, genes placed by orthology)
* Key: -> activation, -| inhibition, => induced expression, =| repressed expression, --- binding, -+- dissociation, ..> indirect effect, -/- lost interaction, ... state change.
* MTCTRI2_1347 [MMAB] -> Cob(II)alamin (binding/association)
* Cobamide coenzyme -> mutA/mutB
* Cobamide coenzyme --- MTCTRI2_1535 [MMAA]
* MTCTRI2_1535 [MMAA] --- mutA/mutB

Genes
* MTCTRI2_1347: hypothetical protein [K00798; EC 2.5.1.17]
* MTCTRI2_1535: arginine/ornithine transport system ATPase [K07588; EC 3.6.5.-]
* mutA (MTCTRI2_1531): methylmalonyl-CoA mutase small subunit [K01847; EC 5.4.99.2]
* mutB (MTCTRI2_1532): methylmalonyl-CoA mutase [K01847; EC 5.4.99.2]
* metH (MTCTRI2_2159): 5-methyltetrahydrofolate--homocysteine methyltransferase [K00548; EC 2.1.1.13]
